A KEGG organism pathway
Organism: Mycobacterium tuberculosis H37Rv (Prokaryotes > Bacteria > Actinomycetota > Mycobacterium) (part 3 of 8)
Projected from a reference pathway through KEGG orthologs, so not all of it need apply to this organism.

[Reaction sequence 18]
Alternative to steps 2-3: 2-Methylcitrate <=> (Z)-But-2-ene-1,2,3-tricarboxylate. 2-Methylcitrate <=> (Z)-But-2-ene-1,2,3-tricarboxylate + H2O (R04424, EC 4.2.1.79). Catalysed by 2-methylcitrate dehydratase: RVBD_1130.
(4) (Z)-But-2-ene-1,2,3-tricarboxylate <=> (2S,3R)-3-Hydroxybutane-1,2,3-tricarboxylate. (2S,3R)-3-Hydroxybutane-1,2,3-tricarboxylate <=> (Z)-But-2-ene-1,2,3-tricarboxylate + H2O (R04425, EC 4.2.1.99). Catalysed by aconitate hydratase A / 2-methylisocitrate dehydratase: RVBD_1475c.
(5) (2S,3R)-3-Hydroxybutane-1,2,3-tricarboxylate <=> Succinate. (2S,3R)-3-Hydroxybutane-1,2,3-tricarboxylate <=> Pyruvate + Succinate (R00409, EC 4.1.3.30). Catalysed by isocitrate/methylisocitrate lyase: RVBD_0467, RVBD_1915, RVBD_1916.
(6) Succinate <=> Fumarate. Reaction R02164 (RVBD_0248c, RVBD_3318, RVBD_0247c, RVBD_3319, RVBD_3316, RVBD_3317, RVBD_1552, RVBD_1553, RVBD_1554, RVBD_1555), as in step 8 of reaction sequence 4.
(7) Fumarate <=> (S)-Malate. Reaction R01082 (RVBD_1098c), as in step 9 of reaction sequence 4.
(8) (S)-Malate <=> Oxaloacetate. Reaction R00342 (RVBD_1240), as in step 10 of reaction sequence 4. Alternatively: Reaction R00361 (RVBD_2852c), as in step 10 of reaction sequence 4.

[Reaction sequence 19]
(1) UDP <=> dUDP. Reaction R02018 (RVBD_0570, RVBD_3051c, RVBD_0233, RVBD_1981c, RVBD_3048c), as in step 7 of reaction sequence 16.
(2) dUDP <=> dUTP. Reaction R02331 (RVBD_2445c), as in step 8 of reaction sequence 16.
(3) dUTP <=> dUMP. dUTP + H2O <=> dUMP + Diphosphate (R02100, EC 3.6.1.23). Catalysed by dUTP diphosphatase: RVBD_2697c.
(4) dUMP <=> dTMP. dUMP + 5,10-Methylenetetrahydrofolate <=> Dihydrofolate + dTMP (R02101, EC 2.1.1.45). Catalysed by thymidylate synthase: RVBD_2764c. Alternatively: 5,10-Methylenetetrahydrofolate + dUMP + NADPH + H+ <=> Tetrahydrofolate + dTMP + NADP+ (R06613, EC 2.1.1.148). Catalysed by thymidylate synthase (FAD): RVBD_2754c.
(5) dTMP <=> dTDP. ATP + dTMP <=> ADP + dTDP (R02094, EC 2.7.4.9). Catalysed by dTMP kinase: RVBD_3247c.
(6) dTDP <=> dTTP. ATP + dTDP <=> ADP + dTTP (R02093, EC 2.7.4.6). Catalysed by nucleoside-diphosphate kinase: RVBD_2445c.

[Reaction sequence 20]
(1) D-Fructose 6-phosphate <=> D-Glucosamine 6-phosphate. L-Glutamine + D-Fructose 6-phosphate <=> L-Glutamate + D-Glucosamine 6-phosphate (R00768, EC 2.6.1.16). Catalysed by glutamine---fructose-6-phosphate transaminase (isomerizing): RVBD_3436c.
(2) D-Glucosamine 6-phosphate <=> alpha-D-Glucosamine 1-phosphate. alpha-D-Glucosamine 1-phosphate <=> D-Glucosamine 6-phosphate (R02060, EC 5.4.2.10). Catalysed by phosphoglucosamine mutase: RVBD_3441c.
(3) alpha-D-Glucosamine 1-phosphate <=> N-Acetyl-alpha-D-glucosamine 1-phosphate. Acetyl-CoA + alpha-D-Glucosamine 1-phosphate <=> CoA + N-Acetyl-alpha-D-glucosamine 1-phosphate (R05332, EC 2.3.1.157). Catalysed by bifunctional UDP-N-acetylglucosamine pyrophosphorylase / glucosamine-1-phosphate N-acetyltransferase: RVBD_1018c.
(4) N-Acetyl-alpha-D-glucosamine 1-phosphate <=> UDP-N-acetyl-alpha-D-glucosamine. UTP + N-Acetyl-alpha-D-glucosamine 1-phosphate <=> Diphosphate + UDP-N-acetyl-alpha-D-glucosamine (R00416, EC 2.7.7.23). Catalysed by bifunctional UDP-N-acetylglucosamine pyrophosphorylase / glucosamine-1-phosphate N-acetyltransferase: RVBD_1018c.
(5) UDP-N-acetyl-alpha-D-glucosamine <=> UDP-N-acetyl-3-(1-carboxyvinyl)-D-glucosamine. Phosphoenolpyruvate + UDP-N-acetyl-alpha-D-glucosamine <=> UDP-N-acetyl-3-(1-carboxyvinyl)-D-glucosamine + Orthophosphate (R00660, EC 2.5.1.7). Catalysed by UDP-N-acetylglucosamine 1-carboxyvinyltransferase: RVBD_1315.
(6) UDP-N-acetyl-3-(1-carboxyvinyl)-D-glucosamine <=> UDP-N-acetylmuramate. UDP-N-acetylmuramate + NAD+ <=> UDP-N-acetyl-3-(1-carboxyvinyl)-D-glucosamine + NADH + H+ (R03191, EC 1.3.1.98). Catalysed by UDP-N-acetylmuramate dehydrogenase: RVBD_0482. Alternatively: UDP-N-acetylmuramate + NADP+ <=> UDP-N-acetyl-3-(1-carboxyvinyl)-D-glucosamine + NADPH + H+ (R03192, EC 1.3.1.98). Catalysed by UDP-N-acetylmuramate dehydrogenase: RVBD_0482.

[Reaction sequence 21]
(1) Acetyl-CoA + Oxaloacetate <=> Citrate. Reaction R00351 (RVBD_0889c, RVBD_0896, RVBD_1131), as in step 1 of reaction sequence 4.
(2) Citrate <=> cis-Aconitate. Reaction R01325 (RVBD_1475c), as in step 2 of reaction sequence 4.
(3) cis-Aconitate <=> Isocitrate. Reaction R01900 (RVBD_1475c), as in step 2 of reaction sequence 4.
(4) Isocitrate <=> Glyoxylate. Isocitrate <=> Succinate + Glyoxylate (R00479, EC 4.1.3.1). Catalysed by isocitrate/methylisocitrate lyase: RVBD_0467, RVBD_1915, RVBD_1916.
(5) Acetyl-CoA + Glyoxylate <=> (S)-Malate. (S)-Malate + CoA <=> Acetyl-CoA + H2O + Glyoxylate (R00472, EC 2.3.3.9). Catalysed by malate synthase: RVBD_1837c.
(6) (S)-Malate <=> Oxaloacetate. Reaction R00342 (RVBD_1240), as in step 10 of reaction sequence 4.

[Reaction sequence 22]
(1) Ammonia <=> L-Glutamine. ATP + L-Glutamate + Ammonia <=> ADP + Orthophosphate + L-Glutamine (R00253, EC 6.3.1.2). Catalysed by glutamine synthetase: RVBD_1878, RVBD_2220, RVBD_2222c, RVBD_2860c.
(2) L-Glutamine <=> Carbamoyl phosphate. 2 ATP + L-Glutamine + HCO3- + H2O <=> 2 ADP + Orthophosphate + L-Glutamate + Carbamoyl phosphate (R00575, EC 6.3.5.5). Catalysed by carbamoyl-phosphate synthase large subunit: RVBD_1384; carbamoyl-phosphate synthase small subunit: RVBD_1383.
(3) Carbamoyl phosphate <=> L-Citrulline. Carbamoyl phosphate + L-Ornithine <=> Orthophosphate + L-Citrulline (R01398, EC 2.1.3.3). Catalysed by ornithine carbamoyltransferase: RVBD_1656.
(4) L-Citrulline <=> N-(L-Arginino)succinate. ATP + L-Citrulline + L-Aspartate <=> AMP + Diphosphate + N-(L-Arginino)succinate (R01954, EC 6.3.4.5). Catalysed by argininosuccinate synthase: RVBD_1658.
(5) N-(L-Arginino)succinate <=> L-Arginine. N-(L-Arginino)succinate <=> Fumarate + L-Arginine (R01086, EC 4.3.2.1). Catalysed by argininosuccinate lyase: RVBD_1659.
(6) L-Arginine <=> CO2 + Ammonia. L-Arginine + 2 H2O <=> L-Ornithine + CO2 + 2 Ammonia (R13308, EC 3.5.3.27). Catalysed by arginine dihydrolase: RVBD_2323c.

[Reaction sequence 23]
(1) Very-long-chain acyl-CoA <=> Very-long-chain alpha-carboxyacyl-CoA. ATP + Very-long-chain acyl-CoA + HCO3- <=> ADP + Orthophosphate + Very-long-chain alpha-carboxyacyl-CoA (R13256, EC 6.4.1.-). Catalysed by acetyl-CoA/propionyl-CoA/long-chain acyl-CoA carboxylase, biotin carboxylase, biotin carboxyl carrier protein: RVBD_3285; long-chain acyl-CoA carboxylase carboxyl transferase subunit: RVBD_3799c; propionyl-CoA/long-chain acyl-CoA carboxylase carboxyl transferase subunit: RVBD_3280; acyl-CoA carboxylase epsilon subunit: RVBD_3281.
(2) New starting compound: Meromycolic acid <=> Meromycoloyl-[acp Pks13]. ATP + Meromycolic acid + Acyl-carrier protein <=> AMP + Diphosphate + Meromycoloyl-[acp Pks13] (R13274, EC 6.2.1.-). Catalysed by fatty acyl-AMP ligase FadD32: RVBD_3801c.
(3) Meromycoloyl-[acp Pks13] + Very-long-chain alpha-carboxyacyl-CoA + alpha,alpha-Trehalose <=> Trehalose mycolic-beta-ketoester. Meromycoloyl-[acp] + Very-long-chain alpha-carboxyacyl-CoA + alpha,alpha-Trehalose <=> Trehalose mycolic-beta-ketoester + CoA + CO2 + Acyl-carrier protein (R13275). Catalysed by polyketide synthase 13: RVBD_3800c.
(4) Trehalose mycolic-beta-ketoester <=> Trehalose monomycolate. Trehalose monomycolate + NADP+ <=> Trehalose mycolic-beta-ketoester + NADPH + H+ (R13276). Catalysed by mycolic acid reductase: RVBD_2509.
(5) Trehalose monomycolate <=> Trehalose dimycolate. 2 Trehalose monomycolate <=> alpha,alpha-Trehalose + Trehalose dimycolate (R13277, EC 2.3.1.122). Catalysed by diacylglycerol O-acyltransferase / trehalose O-mycolyltransferase / mycolyltransferase Ag85: RVBD_0129c, RVBD_1886c, RVBD_3804c.
(6) From the product of step 4: Trehalose monomycolate <=> mAGP. Trehalose monomycolate + AGP <=> alpha,alpha-Trehalose + mAGP (R13278, EC 2.3.1.-). Catalysed by diacylglycerol O-acyltransferase / trehalose O-mycolyltransferase / mycolyltransferase Ag85: RVBD_0129c, RVBD_1886c, RVBD_3804c.
(7) From the product of step 4: Trehalose monomycolate + D-Glucose <=> Glucose monomycolate. Trehalose monomycolate + D-Glucose <=> alpha,alpha-Trehalose + Glucose monomycolate (R13280, EC 2.3.1.-). Catalysed by diacylglycerol O-acyltransferase / trehalose O-mycolyltransferase / mycolyltransferase Ag85: RVBD_0129c, RVBD_1886c, RVBD_3804c.

[Reaction sequence 24]
(1) L-Glutamate <=> N-Acetyl-L-glutamate. Acetyl-CoA + L-Glutamate <=> CoA + N-Acetyl-L-glutamate (R00259, EC 2.3.1.1). Catalysed by amino-acid N-acetyltransferase: RVBD_2747; glutamate N-acetyltransferase / amino-acid N-acetyltransferase: RVBD_1653; N-acetylglutamate synthase: RVBD_0428c.
(2) N-Acetyl-L-glutamate <=> N-Acetyl-L-glutamate 5-phosphate. ATP + N-Acetyl-L-glutamate <=> ADP + N-Acetyl-L-glutamate 5-phosphate (R02649, EC 2.7.2.8). Catalysed by acetylglutamate kinase: RVBD_1654.
(3) N-Acetyl-L-glutamate 5-phosphate <=> N-Acetyl-L-glutamate 5-semialdehyde. N-Acetyl-L-glutamate 5-semialdehyde + Orthophosphate + NADP+ <=> N-Acetyl-L-glutamate 5-phosphate + NADPH + H+ (R03443, EC 1.2.1.38). Catalysed by N-acetyl-gamma-glutamyl-phosphate reductase: RVBD_1652.
(4) N-Acetyl-L-glutamate 5-semialdehyde <=> N-Acetylornithine. N-Acetylornithine + 2-Oxoglutarate <=> N-Acetyl-L-glutamate 5-semialdehyde + L-Glutamate (R02283, EC 2.6.1.11). Catalysed by acetylornithine/N-succinyldiaminopimelate aminotransferase: RVBD_1655.
(5) N-Acetylornithine <=> L-Ornithine. N-Acetylornithine + L-Glutamate <=> L-Ornithine + N-Acetyl-L-glutamate (R02282, EC 2.3.1.35). Catalysed by glutamate N-acetyltransferase / amino-acid N-acetyltransferase: RVBD_1653.

[Reaction sequence 25]
(1) IMP <=> Xanthosine 5'-phosphate. IMP + NAD+ + H2O <=> Xanthosine 5'-phosphate + NADH + H+ (R01130, EC 1.1.1.205). Catalysed by IMP dehydrogenase: RVBD_3410c, RVBD_3411c.
(2) Xanthosine 5'-phosphate <=> GMP. ATP + Xanthosine 5'-phosphate + Ammonia <=> AMP + Diphosphate + GMP (R01230, EC 6.3.5.2). Catalysed by GMP synthase (glutamine-hydrolysing): RVBD_3396c. Alternatively: ATP + Xanthosine 5'-phosphate + L-Glutamine + H2O <=> AMP + Diphosphate + GMP + L-Glutamate (R01231, EC 6.3.5.2). Catalysed by GMP synthase (glutamine-hydrolysing): RVBD_3396c.
(3) GMP <=> GDP. ATP + GMP <=> ADP + GDP (R00332, EC 2.7.4.8). Catalysed by guanylate kinase: RVBD_1389.
(4) GDP <=> GTP. ATP + GDP <=> ADP + GTP (R00330, EC 2.7.4.6). Catalysed by nucleoside-diphosphate kinase: RVBD_2445c.

[Reaction sequence 26]
(1) UMP <=> UDP. ATP + UMP <=> ADP + UDP (R00158, EC 2.7.4.22). Catalysed by uridylate kinase: RVBD_2883c.
(2) UDP <=> UTP. ATP + UDP <=> ADP + UTP (R00156, EC 2.7.4.6). Catalysed by nucleoside-diphosphate kinase: RVBD_2445c.
(3) UTP <=> CTP. ATP + UTP + Ammonia <=> ADP + Orthophosphate + CTP (R00571, EC 6.3.4.2). Catalysed by CTP synthase: RVBD_1699. Alternatively: ATP + UTP + L-Glutamine + H2O <=> ADP + Orthophosphate + CTP + L-Glutamate (R00573, EC 6.3.4.2). Catalysed by CTP synthase: RVBD_1699.
(4) CTP <=> CDP. ATP + CDP <=> ADP + CTP (R00570, EC 2.7.4.6). Catalysed by nucleoside-diphosphate kinase: RVBD_2445c.

[Reaction sequence 27]
(1) L-Aspartate <=> Iminoaspartate. L-Aspartate + Oxygen <=> Iminoaspartate + Hydrogen peroxide (R00481, EC 1.4.3.16). Catalysed by L-aspartate oxidase: RVBD_1595.
(2) Iminoaspartate <=> Quinolinate. Quinolinate + 2 H2O + Orthophosphate <=> Iminoaspartate + Glycerone phosphate (R04292, EC 2.5.1.72). Catalysed by quinolinate synthase: RVBD_1594.
(3) Quinolinate <=> Nicotinate D-ribonucleotide. Nicotinate D-ribonucleotide + Diphosphate + CO2 <=> Quinolinate + 5-Phospho-alpha-D-ribose 1-diphosphate (R03348, EC 2.4.2.19). Catalysed by nicotinate-nucleotide pyrophosphorylase (carboxylating): RVBD_1596.
(4) Nicotinate D-ribonucleotide <=> Deamino-NAD+. ATP + Nicotinate D-ribonucleotide <=> Diphosphate + Deamino-NAD+ (R03005, EC 2.7.7.1, 2.7.7.18). Catalysed by nicotinate-nucleotide adenylyltransferase: RVBD_2421c; HTH-type transcriptional regulator, transcriptional repressor of NAD biosynthesis genes: RVBD_0212c.
(5) Deamino-NAD+ <=> NAD+. ATP + Deamino-NAD+ + L-Glutamine + H2O <=> AMP + Diphosphate + NAD+ + L-Glutamate (R00257, EC 6.3.5.1). Catalysed by NAD+ synthase (glutamine-hydrolysing): RVBD_2438c.

[Reaction sequence 28]
(1) L-Valine <=> 3-Methyl-2-oxobutanoic acid. Reaction R01214 (RVBD_2210c), as in step 5 of reaction sequence 7.
(2) 3-Methyl-2-oxobutanoic acid <=> 2-Dehydropantoate. 5,10-Methylenetetrahydrofolate + 3-Methyl-2-oxobutanoic acid + H2O <=> Tetrahydrofolate + 2-Dehydropantoate (R01226, EC 2.1.2.11). Catalysed by 3-methyl-2-oxobutanoate hydroxymethyltransferase: RVBD_2225.
(3) 2-Dehydropantoate <=> (R)-Pantoate. (R)-Pantoate + NADP+ <=> 2-Dehydropantoate + NADPH + H+ (R02472, EC 1.1.1.169). Catalysed by 2-dehydropantoate 2-reductase: RVBD_2573.
(4) New starting compound: L-Aspartate <=> beta-Alanine. L-Aspartate <=> beta-Alanine + CO2 (R00489, EC 4.1.1.11, 4.1.1.15). Catalysed by aspartate 1-decarboxylase: RVBD_3601c; glutamate decarboxylase: RVBD_3432c.
(5) (R)-Pantoate + beta-Alanine <=> Pantothenate. ATP + (R)-Pantoate + beta-Alanine <=> AMP + Diphosphate + Pantothenate (R02473, EC 6.3.2.1). Catalysed by pantoate--beta-alanine ligase: RVBD_3602c.

[Reaction sequence 29]
(1) Pantothenate <=> D-4'-Phosphopantothenate. ATP + Pantothenate <=> ADP + D-4'-Phosphopantothenate (R03018, EC 2.7.1.33). Catalysed by type I pantothenate kinase: RVBD_1092c; type III pantothenate kinase: RVBD_3600c.
(2) D-4'-Phosphopantothenate <=> (R)-4'-Phosphopantothenoyl-L-cysteine. CTP + D-4'-Phosphopantothenate + L-Cysteine <=> CMP + Diphosphate + (R)-4'-Phosphopantothenoyl-L-cysteine (R04231, EC 6.3.2.5). Catalysed by phosphopantothenoylcysteine decarboxylase / phosphopantothenate---cysteine ligase: RVBD_1391.
(3) (R)-4'-Phosphopantothenoyl-L-cysteine <=> Pantetheine 4'-phosphate. (R)-4'-Phosphopantothenoyl-L-cysteine <=> Pantetheine 4'-phosphate + CO2 (R03269, EC 4.1.1.36). Catalysed by phosphopantothenoylcysteine decarboxylase / phosphopantothenate---cysteine ligase: RVBD_1391.
(4) Pantetheine 4'-phosphate <=> Dephospho-CoA. ATP + Pantetheine 4'-phosphate <=> Diphosphate + Dephospho-CoA (R03035, EC 2.7.7.3). Catalysed by pantetheine-phosphate adenylyltransferase: RVBD_2965c.
(5) Dephospho-CoA <=> CoA. ATP + Dephospho-CoA <=> ADP + CoA (R00130, EC 2.7.1.24). Catalysed by dephospho-CoA kinase: RVBD_1631.

[Reaction sequence 30]
(1) Pimeloyl-[acyl-carrier protein] <=> 8-Amino-7-oxononanoate. Pimeloyl-[acyl-carrier protein] + L-Alanine <=> 8-Amino-7-oxononanoate + Acyl-carrier protein + CO2 (R10124, EC 2.3.1.47). Catalysed by 8-amino-7-oxononanoate synthase: RVBD_0032, RVBD_1569.
(2) New starting compound: Pimeloyl-CoA <=> 8-Amino-7-oxononanoate. Pimeloyl-CoA + L-Alanine <=> 8-Amino-7-oxononanoate + CoA + CO2 (R03210, EC 2.3.1.47). Catalysed by 8-amino-7-oxononanoate synthase: RVBD_0032, RVBD_1569.
(3) 8-Amino-7-oxononanoate <=> 7,8-Diaminononanoate. S-Adenosyl-L-methionine + 8-Amino-7-oxononanoate <=> S-Adenosyl-4-methylthio-2-oxobutanoate + 7,8-Diaminononanoate (R03231, EC 2.6.1.62). Catalysed by adenosylmethionine---8-amino-7-oxononanoate aminotransferase: RVBD_1568.
(4) 7,8-Diaminononanoate <=> Dethiobiotin. ATP + 7,8-Diaminononanoate + CO2 <=> ADP + Orthophosphate + Dethiobiotin (R03182, EC 6.3.3.3). Catalysed by dethiobiotin synthetase: RVBD_1570.
(5) Dethiobiotin <=> Biotin. Dethiobiotin + Sulfur donor + 2 S-Adenosyl-L-methionine + 2 e- + 2 H+ <=> Biotin + 2 L-Methionine + 2 5'-Deoxyadenosine (R01078, EC 2.8.1.6). Catalysed by biotin synthase: RVBD_1589.

[Reaction sequence 31]
(1) L-Glutamate + L-Cysteine <=> gamma-L-Glutamyl-L-cysteine. ATP + L-Glutamate + L-Cysteine <=> ADP + Orthophosphate + gamma-L-Glutamyl-L-cysteine (R00894, EC 6.3.2.2). Catalysed by glutamate---cysteine ligase: RVBD_3704c; glutamate---cysteine ligase / carboxylate-amine ligase: RVBD_0433.
(2) New starting compound: L-Histidine <=> Hercynine. L-Histidine + 3 S-Adenosyl-L-methionine + H+ <=> Hercynine + 3 S-Adenosyl-L-homocysteine (R01169, EC 2.1.1.44). Catalysed by L-histidine Nalpha-methyltransferase: RVBD_3701c.
(3) gamma-L-Glutamyl-L-cysteine + Hercynine <=> gamma-L-Glutamyl-S-(hercyn-2-yl)-L-cysteine S-oxide. Hercynine + gamma-L-Glutamyl-L-cysteine + Oxygen <=> gamma-L-Glutamyl-S-(hercyn-2-yl)-L-cysteine S-oxide + H2O (R11013, EC 1.14.99.50). Catalysed by gamma-glutamyl hercynylcysteine S-oxide synthase: RVBD_3703c.
(4) gamma-L-Glutamyl-S-(hercyn-2-yl)-L-cysteine S-oxide <=> S-(Hercyn-2-yl)-L-cysteine S-oxide. gamma-L-Glutamyl-S-(hercyn-2-yl)-L-cysteine S-oxide + H2O <=> S-(Hercyn-2-yl)-L-cysteine S-oxide + L-Glutamate (R11021, EC 3.5.1.118). Catalysed by gamma-glutamyl hercynylcysteine S-oxide hydrolase: RVBD_3702c.
(5) S-(Hercyn-2-yl)-L-cysteine S-oxide <=> Ergothioneine. S-(Hercyn-2-yl)-L-cysteine S-oxide + Reduced acceptor <=> Ergothioneine + Pyruvate + Ammonia + Acceptor (R11023, EC 4.4.1.36). Catalysed by hercynylcysteine S-oxide lyase: RVBD_3700c.

[Reaction sequence 32]
(1) Decaprenol phosphate + UDP-N-acetyl-D-glucosamine <=> GlcNAc-pyrophosphoryldecaprenol. UDP-N-acetyl-D-glucosamine + Decaprenol phosphate <=> UMP + GlcNAc-pyrophosphoryldecaprenol (R12075, EC 2.7.8.35). Catalysed by UDP-GlcNAc:undecaprenyl-phosphate/decaprenyl-phosphate GlcNAc-1-phosphate transferase: RVBD_1302.
(2) GlcNAc-pyrophosphoryldecaprenol + dTDP-L-rhamnose <=> Rhamnosyl-N-acetyl-glucosaminyl-decaprenyl diphosphate. dTDP-L-rhamnose + GlcNAc-pyrophosphoryldecaprenol <=> dTDP + Rhamnosyl-N-acetyl-glucosaminyl-decaprenyl diphosphate (R12077, EC 2.4.1.289). Catalysed by N-acetylglucosaminyl-diphospho-decaprenol L-rhamnosyltransferase: RVBD_3265c.
(3) Rhamnosyl-N-acetyl-glucosaminyl-decaprenyl diphosphate + UDP-alpha-D-galactofuranose <=> Glycolipid 3. UDP-alpha-D-galactofuranose + Rhamnosyl-N-acetyl-glucosaminyl-decaprenyl diphosphate <=> UDP + Glycolipid 3 (R12078, EC 2.4.1.287). Catalysed by rhamnopyranosyl-N-acetylglucosaminyl-diphospho-decaprenol beta-1,3/1,4-galactofuranosyltransferase: RVBD_3782.
(4) Glycolipid 3 <=> Glycolipid 4. UDP-alpha-D-galactofuranose + Glycolipid 3 <=> UDP + Glycolipid 4 (R12079, EC 2.4.1.287). Catalysed by rhamnopyranosyl-N-acetylglucosaminyl-diphospho-decaprenol beta-1,3/1,4-galactofuranosyltransferase: RVBD_3782.
(5) Glycolipid 4 <=> Glycolipid 5. UDP-alpha-D-galactofuranose + Glycolipid 4 <=> UDP + Glycolipid 5 (R12080, EC 2.4.1.288). Catalysed by galactofuranosylgalactofuranosylrhamnosyl-N-acetylglucosaminyl-diphospho-decaprenol beta-1,5/1,6-galactofuranosyltransferase: RVBD_3808c.

[Reaction sequence 33]
(1) L-Glutamate <=> 4-Aminobutanoate. L-Glutamate <=> 4-Aminobutanoate + CO2 (R00261, EC 4.1.1.15). Catalysed by glutamate decarboxylase: RVBD_3432c.
(2) 4-Aminobutanoate <=> Succinate semialdehyde. 4-Aminobutanoate + 2-Oxoglutarate <=> Succinate semialdehyde + L-Glutamate (R01648, EC 2.6.1.19). Catalysed by 4-aminobutyrate aminotransferase / (S)-3-amino-2-methylpropionate transaminase / 5-aminovalerate transaminase: RVBD_2589.
(3) Succinate semialdehyde <=> Succinate. Succinate semialdehyde + NAD+ + H2O <=> Succinate + NADH + H+ (R00713, EC 1.2.1.16). Catalysed by succinate-semialdehyde dehydrogenase / glutarate-semialdehyde dehydrogenase: RVBD_0234c, RVBD_1731. Alternatively: Succinate semialdehyde + NADP+ + H2O <=> Succinate + NADPH + H+ (R00714, EC 1.2.1.16, 1.2.1.79). Catalysed by succinate-semialdehyde dehydrogenase / glutarate-semialdehyde dehydrogenase: RVBD_0234c, RVBD_1731.

[Reaction sequence 34]
(1) IMP <=> N6-(1,2-Dicarboxyethyl)-AMP. GTP + IMP + L-Aspartate <=> GDP + Orthophosphate + N6-(1,2-Dicarboxyethyl)-AMP (R01135, EC 6.3.4.4). Catalysed by adenylosuccinate synthase: RVBD_0357c.
(2) N6-(1,2-Dicarboxyethyl)-AMP <=> AMP. N6-(1,2-Dicarboxyethyl)-AMP <=> Fumarate + AMP (R01083, EC 4.3.2.2). Catalysed by adenylosuccinate lyase: RVBD_0777.
(3) AMP <=> ADP. ATP + AMP <=> 2 ADP (R00127, EC 2.7.4.3). Catalysed by adenylate kinase: RVBD_0733.
(4) ADP <=> ATP. ATP + NDP <=> ADP + Nucleoside triphosphate (R00331, EC 2.7.4.6). Catalysed by nucleoside-diphosphate kinase: RVBD_2445c.

[Reaction sequence 35]
(1) Sulfate <=> Adenylyl sulfate. ATP + Sulfate <=> Diphosphate + Adenylyl sulfate (R00529, EC 2.7.7.4). Catalysed by bifunctional enzyme CysN/CysC: RVBD_1286; sulfate adenylyltransferase subunit 2: RVBD_1285.
(2) Adenylyl sulfate <=> 3'-Phosphoadenylyl sulfate. ATP + Adenylyl sulfate <=> ADP + 3'-Phosphoadenylyl sulfate (R00509, EC 2.7.1.25). Catalysed by bifunctional enzyme CysN/CysC: RVBD_1286.
(3) 3'-Phosphoadenylyl sulfate <=> Sulfite. Thioredoxin + 3'-Phosphoadenylyl sulfate <=> Thioredoxin disulfide + Sulfite + Adenosine 3',5'-bisphosphate (R02021, EC 1.8.4.8). Catalysed by phosphoadenosine phosphosulfate reductase: RVBD_2392.
(4) Sulfite <=> Hydrogen sulfide. Hydrogen sulfide + 6 Oxidized ferredoxin + 3 H2O <=> Sulfite + 6 Reduced ferredoxin + 6 H+ (R00859, EC 1.8.7.1). Catalysed by sulfite reductase (ferredoxin): RVBD_2391.

[Reaction sequence 36]
(1) alpha-D-Glucose <=> alpha-D-Glucose 6-phosphate. Reaction R01786 (RVBD_0650), as in step 1 of reaction sequence 8. Alternatively: Reaction R02189 (RVBD_2702), as in step 1 of reaction sequence 8.
(2) alpha-D-Glucose 6-phosphate <=> D-Glucose 1-phosphate. D-Glucose 1-phosphate <=> alpha-D-Glucose 6-phosphate (R00959, EC 5.4.2.2). Catalysed by phosphoglucomutase: RVBD_3068c.
(3) D-Glucose 1-phosphate <=> UDP-glucose. UTP + D-Glucose 1-phosphate <=> Diphosphate + UDP-glucose (R00289, EC 2.7.7.9). Catalysed by UTP--glucose-1-phosphate uridylyltransferase: RVBD_0993.

[Reaction sequence 37]
(1) Glycine + Lipoylprotein <=> [Protein]-S8-aminomethyldihydrolipoyllysine + CO2 (R03425, EC 1.4.4.2). Catalysed by glycine cleavage system P protein (glycine dehydrogenase): RVBD_1832.
(2) [Protein]-S8-aminomethyldihydrolipoyllysine + Tetrahydrofolate <=> Dihydrolipoylprotein + 5,10-Methylenetetrahydrofolate + Ammonia (R04125, EC 2.1.2.10). Catalysed by glycine cleavage system T protein (aminomethyltransferase): RVBD_2211c.
(3) Dihydrolipoylprotein <=> Lipoylprotein. Dihydrolipoylprotein + NAD+ <=> Lipoylprotein + NADH + H+ (R03815, EC 1.8.1.4). Catalysed by dihydrolipoyl dehydrogenase: RVBD_0462.
(4) From the substrate of step 2: Glycine + Tetrahydrofolate <=> Ammonia + 5,10-Methylenetetrahydrofolate. Glycine + Tetrahydrofolate + NAD+ <=> 5,10-Methylenetetrahydrofolate + Ammonia + CO2 + NADH + H+ (R01221, EC 1.4.1.27). Catalysed by glycine cleavage system P protein (glycine dehydrogenase): RVBD_1832; dihydrolipoyl dehydrogenase: RVBD_0462; glycine cleavage system T protein (aminomethyltransferase): RVBD_2211c; glycine cleavage system H protein: RVBD_1826.

[Reaction sequence 38]
(1) 3-Methyl-2-oxobutanoic acid + Acetyl-CoA <=> alpha-Isopropylmalate. alpha-Isopropylmalate + CoA <=> Acetyl-CoA + 3-Methyl-2-oxobutanoic acid + H2O (R01213, EC 2.3.3.13). Catalysed by 2-isopropylmalate synthase: RVBD_3710.
(2) alpha-Isopropylmalate => (2R,3S)-3-Isopropylmalate. alpha-Isopropylmalate <=> 2-Isopropylmaleate + H2O (R03968, EC 4.2.1.33). Catalysed by 3-isopropylmalate/(R)-2-methylmalate dehydratase large subunit: RVBD_2988c; 3-isopropylmalate/(R)-2-methylmalate dehydratase small subunit: RVBD_2987c. Then: (2R,3S)-3-Isopropylmalate <=> 2-Isopropylmaleate + H2O (R04001, EC 4.2.1.33). Catalysed by 3-isopropylmalate/(R)-2-methylmalate dehydratase large subunit: RVBD_2988c; 3-isopropylmalate/(R)-2-methylmalate dehydratase small subunit: RVBD_2987c.
(3) (2R,3S)-3-Isopropylmalate <=> 4-Methyl-2-oxopentanoate. (2R,3S)-3-Isopropylmalate + NAD+ <=> (2S)-2-Isopropyl-3-oxosuccinate + NADH + H+ (R04426, EC 1.1.1.85). Catalysed by 3-isopropylmalate dehydrogenase: RVBD_2995c. Then: 4-Methyl-2-oxopentanoate + CO2 <=> (2S)-2-Isopropyl-3-oxosuccinate (R01652). Non-enzymatic.

[Reaction sequence 39]
(1) D-Glucose 1-phosphate <=> dTDP-glucose. dTTP + D-Glucose 1-phosphate <=> Diphosphate + dTDP-glucose (R02328, EC 2.7.7.24). Catalysed by glucose-1-phosphate thymidylyltransferase: RVBD_0334.
(2) dTDP-glucose <=> dTDP-4-oxo-6-deoxy-D-glucose. dTDP-glucose <=> dTDP-4-oxo-6-deoxy-D-glucose + H2O (R06513, EC 4.2.1.46). Catalysed by dTDP-glucose 4,6-dehydratase: RVBD_3464, RVBD_3784.
(3) dTDP-4-oxo-6-deoxy-D-glucose <=> dTDP-4-dehydro-beta-L-rhamnose (R06514, EC 5.1.3.13). Catalysed by dTDP-4-dehydrorhamnose 3,5-epimerase: RVBD_3465.
(4) dTDP-4-dehydro-beta-L-rhamnose <=> dTDP-L-rhamnose. dTDP-L-rhamnose + NADP+ <=> dTDP-4-dehydro-beta-L-rhamnose + NADPH + H+ (R02777, EC 1.1.1.133). Catalysed by dTDP-4-dehydrorhamnose reductase: RVBD_3266c.

[Reaction sequence 40 (genes listed for only part of it)]
(1) D-Glucose 1-phosphate <=> UDP-glucose. Reaction R00289 (RVBD_0993), as in step 3 of reaction sequence 36.
(2) UDP-glucose <=> Amylose. UDP-glucose + Amylose <=> UDP + Amylose (R00292, EC 2.4.1.11). Catalysed by glycogen synthase: RVBD_3032.
(3) From the substrate of step 1: D-Glucose 1-phosphate <=> ADP-glucose. ATP + D-Glucose 1-phosphate <=> Diphosphate + ADP-glucose (R00948, EC 2.7.7.27). Catalysed by glucose-1-phosphate adenylyltransferase: RVBD_1213.
(4) ADP-glucose <=> Amylose. Reaction R02421. No gene is listed for this step.
(5) Amylose <=> Starch (R02110, EC 2.4.1.18). Catalysed by 1,4-alpha-glucan branching enzyme: RVBD_1326c; 1,4-alpha-glucan branching enzyme: RVBD_3031.

[Reaction sequence 41]
(1) Octanoyl-[acp] <=> [Lipoyl-carrier protein E2]-N6-octanoyl-L-lysine. Octanoyl-[acp] + Lipoyl-carrier protein E2 <=> [Lipoyl-carrier protein E2]-N6-octanoyl-L-lysine + Acyl-carrier protein (R12427, EC 2.3.1.181). Catalysed by lipoyl(octanoyl) transferase: RVBD_2217.
(2) [Lipoyl-carrier protein E2]-N6-octanoyl-L-lysine <=> Enzyme N6-(dihydrolipoyl)lysine. [Lipoyl-carrier protein E2]-N6-octanoyl-L-lysine + [Fe-S] cluster scaffold protein carrying a [4Fe-4S]2+ cluster + 2 S-Adenosyl-L-methionine + 2 Reduced [2Fe-2S] ferredoxin + 8 H+ <=> Enzyme N6-(dihydrolipoyl)lysine + [Fe-S] cluster scaffold protein + 2 Hydrogen sulfide + 4 Fe2+ + 2 L-Methionine + 2 5'-Deoxyadenosine + 2 Oxidized [2Fe-2S] ferredoxin (R12423, EC 2.8.1.8). Catalysed by lipoyl synthase: RVBD_2218.
(3) From the substrate of step 1: Octanoyl-[acp] <=> [Glycine cleavage system H]-N6-octanoyl-L-lysine. Octanoyl-[acp] + Glycine cleavage system H <=> [Glycine cleavage system H]-N6-octanoyl-L-lysine + Acyl-carrier protein (R12428, EC 2.3.1.181). Catalysed by lipoyl(octanoyl) transferase: RVBD_2217.
(4) [Glycine cleavage system H]-N6-octanoyl-L-lysine <=> Dihydrolipoylprotein. [Glycine cleavage system H]-N6-octanoyl-L-lysine + [Fe-S] cluster scaffold protein carrying a [4Fe-4S]2+ cluster + 2 S-Adenosyl-L-methionine + 2 Reduced [2Fe-2S] ferredoxin + 8 H+ <=> Dihydrolipoylprotein + [Fe-S] cluster scaffold protein + 2 Hydrogen sulfide + 4 Fe2+ + 2 L-Methionine + 2 5'-Deoxyadenosine + 2 Oxidized [2Fe-2S] ferredoxin (R12424, EC 2.8.1.8). Catalysed by lipoyl synthase: RVBD_2218.

[Reaction sequence 42]
(1) L-Ornithine <=> L-Glutamate 5-semialdehyde. L-Ornithine + 2-Oxoglutarate <=> L-Glutamate 5-semialdehyde + L-Glutamate (R00667, EC 2.6.1.13). Catalysed by ornithine--oxo-acid transaminase: RVBD_2322c.
(2) L-Glutamate 5-semialdehyde <=> (S)-1-Pyrroline-5-carboxylate. L-Glutamate 5-semialdehyde <=> (S)-1-Pyrroline-5-carboxylate + H2O (R03314). Non-enzymatic.
(3) (S)-1-Pyrroline-5-carboxylate <=> L-Proline. L-Proline + NAD+ <=> (S)-1-Pyrroline-5-carboxylate + NADH + H+ (R01248, EC 1.5.1.2). Catalysed by pyrroline-5-carboxylate reductase: RVBD_0500. Alternatively: L-Proline + NADP+ <=> (S)-1-Pyrroline-5-carboxylate + NADPH + H+ (R01251, EC 1.5.1.2). Catalysed by pyrroline-5-carboxylate reductase: RVBD_0500.
(4) L-Proline <=> (S)-1-Pyrroline-5-carboxylate. L-Proline + Quinone <=> (S)-1-Pyrroline-5-carboxylate + Hydroquinone (R01253, EC 1.5.5.2). Catalysed by proline dehydrogenase: RVBD_1188.

[Reaction sequence 43]
(1) 3-Phospho-D-glycerate <=> 3-Phosphonooxypyruvate. 3-Phospho-D-glycerate + NAD+ <=> 3-Phosphonooxypyruvate + NADH + H+ (R01513, EC 1.1.1.95). Catalysed by D-3-phosphoglycerate dehydrogenase / 2-oxoglutarate reductase: RVBD_0728c, RVBD_2996c.
(2) 3-Phosphonooxypyruvate <=> O-Phospho-L-serine. O-Phospho-L-serine + 2-Oxoglutarate <=> 3-Phosphonooxypyruvate + L-Glutamate (R04173, EC 2.6.1.52). Catalysed by phosphoserine aminotransferase: RVBD_0884c.
(3) O-Phospho-L-serine <=> L-Serine. O-Phospho-L-serine + H2O <=> L-Serine + Orthophosphate (R00582, EC 3.1.3.3). Catalysed by phosphoserine phosphatase: RVBD_3042c.

[Reaction sequence 44]
(1) Dimethylallyl diphosphate + Isopentenyl diphosphate <=> Geranyl diphosphate. Dimethylallyl diphosphate + Isopentenyl diphosphate <=> Diphosphate + Geranyl diphosphate (R01658, EC 2.5.1.1). Catalysed by geranylgeranyl diphosphate synthase, type I: RVBD_2173, RVBD_3383c, RVBD_3398c.
(2) Geranyl diphosphate + Isopentenyl diphosphate <=> trans,trans-Farnesyl diphosphate. Geranyl diphosphate + Isopentenyl diphosphate <=> Diphosphate + trans,trans-Farnesyl diphosphate (R02003, EC 2.5.1.10). Catalysed by geranylgeranyl diphosphate synthase, type I: RVBD_2173, RVBD_3383c, RVBD_3398c.

This pathway is Metabolic pathways - Mycobacterium tuberculosis H37Rv.
KEGG pathway mtv01100
